Cysteine and methionine metabolism - Lactococcus lactis subsp. lactis CV56
KEGG pathway llt00270
Organism: Lactococcus lactis subsp. lactis CV56 (Prokaryotes > Bacteria > Bacilli > Lactococcus)
Genes are placed on KEGG's reference pathway by orthology. The organism may not use every step.
Class: Metabolism > Amino acid metabolism

Methionine biosynthesis, aspartate => homoserine => methionine (module M00017, complete in this genome)
1. L-Aspartate => 4-Phospho-L-aspartate. ATP + L-Aspartate <=> ADP + 4-Phospho-L-aspartate (R00480, EC 2.7.2.4). Catalysed by aspartate kinase: thrA (CVCAS_0702).
2. 4-Phospho-L-aspartate => L-Aspartate 4-semialdehyde. L-Aspartate 4-semialdehyde + Orthophosphate + NADP+ <=> 4-Phospho-L-aspartate + NADPH + H+ (R02291, EC 1.2.1.11). Catalysed by aspartate-semialdehyde dehydrogenase: asd (CVCAS_1530).
3. L-Aspartate 4-semialdehyde <=> L-Homoserine. L-Homoserine + NAD+ <=> L-Aspartate 4-semialdehyde + NADH + H+ (R01773, EC 1.1.1.3). Catalysed by homoserine dehydrogenase: hom (CVCAS_1131). Alternatively: L-Homoserine + NADP+ <=> L-Aspartate 4-semialdehyde + NADPH + H+ (R01775, EC 1.1.1.3). Catalysed by homoserine dehydrogenase: hom.
4. L-Homoserine <=> O-Succinyl-L-homoserine. Succinyl-CoA + L-Homoserine <=> CoA + O-Succinyl-L-homoserine (R01777, EC 2.3.1.46). Catalysed by homoserine O-succinyltransferase/O-acetyltransferase: metA (CVCAS_1918).
5. O-Succinyl-L-homoserine => L-Cystathionine. O-Succinyl-L-homoserine + L-Cysteine <=> L-Cystathionine + Succinate (R03260, EC 2.5.1.48). Catalysed by cystathionine gamma-synthase: metB1 (CVCAS_1917).
6. From the product of step 3: L-Homoserine => O-Phospho-L-homoserine. ATP + L-Homoserine <=> ADP + O-Phospho-L-homoserine (R01771, EC 2.7.1.39). Catalysed by homoserine kinase: thrB (CVCAS_1132).
7. O-Phospho-L-homoserine => L-Cystathionine. Reaction R13363. No gene is listed for this step.
8. L-Cystathionine => L-Homocysteine. L-Cystathionine + H2O <=> L-Homocysteine + Ammonia + Pyruvate (R01286, EC 4.4.1.13). Catalysed by cysteine-S-conjugate beta-lyase: cblB (CVCAS_0745); cysteine-S-conjugate beta-lyase: ytjE (CVCAS_1916).
9. L-Homocysteine => L-Methionine. 5-Methyltetrahydropteroyltri-L-glutamate + L-Homocysteine <=> Tetrahydropteroyltri-L-glutamate + L-Methionine (R04405, EC 2.1.1.14). Catalysed by 5-methyltetrahydropteroyltriglutamate--homocysteine methyltransferase: metE2 (CVCAS_1221).

Cysteine biosynthesis, serine => cysteine (module M00021, complete in this genome)
1. L-Serine <=> O-Acetyl-L-serine. L-Serine + Acetyl-CoA <=> O-Acetyl-L-serine + CoA (R00586, EC 2.3.1.30). Catalysed by serine O-acetyltransferase: cysE (CVCAS_1790).
2. O-Acetyl-L-serine + Hydrogen sulfide => L-Cysteine. O-Acetyl-L-serine + Hydrogen sulfide <=> L-Cysteine + Acetate (R00897, EC 2.5.1.47). Catalysed by cysteine synthase: cysM (CVCAS_0449), cysK (CVCAS_0746).

Cysteine biosynthesis, methionine => cysteine (module M00609, partly present)
1. L-Methionine => S-Adenosyl-L-methionine. Orthophosphate + Diphosphate + S-Adenosyl-L-methionine <=> ATP + L-Methionine + H2O (R00177, EC 2.5.1.6). Catalysed by S-adenosylmethionine synthetase: metK (CVCAS_1901).
2. S-Adenosyl-L-methionine => S-Adenosyl-L-homocysteine. Reaction R10404. No gene is listed for this step.
3. S-Adenosyl-L-homocysteine => S-Ribosyl-L-homocysteine. S-Adenosyl-L-homocysteine + H2O <=> S-Ribosyl-L-homocysteine + Adenine (R00194, EC 3.2.2.9). Catalysed by adenosylhomocysteine nucleosidase: pfs (CVCAS_1820).
4. S-Ribosyl-L-homocysteine => L-Homocysteine. S-Ribosyl-L-homocysteine <=> (S)-4,5-Dihydroxypentane-2,3-dione + L-Homocysteine (R01291, EC 4.4.1.21). Catalysed by S-ribosylhomocysteine lyase: luxS (CVCAS_0248).
5. L-Homocysteine => L-Cystathionine. Reaction R10305. No gene is listed for this step.
6. L-Cystathionine <=> L-Cysteine. Reaction R01001. No gene is listed for this step.

Further reactions
* 5'-Methylthioadenosine => 5-Methylthio-D-ribose. 5'-Methylthioadenosine + H2O <=> Adenine + 5-Methylthio-D-ribose (R01401, EC 3.2.2.9). Catalysed by adenosylhomocysteine nucleosidase: pfs.
* Methanethiol => L-Methionine. O-Acetyl-L-homoserine + Methanethiol <=> L-Methionine + Acetate (R00651, EC 2.5.1.49). Catalysed by O-acetylhomoserine (thiol)-lyase: cysD (CVCAS_0070).
* L-Homoserine => O-Acetyl-L-homoserine. Acetyl-CoA + L-Homoserine <=> CoA + O-Acetyl-L-homoserine (R01776, EC 2.3.1.31). Catalysed by homoserine O-succinyltransferase/O-acetyltransferase: metA.
* O-Acetyl-L-homoserine => L-Homocysteine. O-Acetyl-L-homoserine + Hydrogen sulfide <=> L-Homocysteine + Acetate (R01287, EC 2.5.1.49). Catalysed by O-acetylhomoserine (thiol)-lyase: cysD.
* O-Acetyl-L-homoserine => L-Homocysteine. O-Acetyl-L-homoserine + Thiosulfate + Thioredoxin + H+ <=> L-Homocysteine + Sulfite + Thioredoxin disulfide + Acetate (R02026). Catalysed by cystathionine gamma-synthase: metB1; O-acetylhomoserine (thiol)-lyase: cysD.
* O-Acetyl-L-homoserine => L-Cystathionine. O-Acetyl-L-homoserine + L-Cysteine <=> L-Cystathionine + Acetate (R03217, EC 2.5.1.48). Catalysed by cystathionine gamma-synthase: metB1.
* O-Succinyl-L-homoserine => 2-Oxobutanoate. O-Succinyl-L-homoserine + H2O <=> 2-Oxobutanoate + Succinate + Ammonia (R00999, EC 2.5.1.48). Catalysed by cystathionine gamma-synthase: metB1.
* 2-Oxobutanoate <=> (S)-2-Aminobutanoate. (S)-2-Aminobutanoate + 2-Oxoglutarate <=> 2-Oxobutanoate + L-Glutamate (R10991, EC 2.6.1.42). Catalysed by branched-chain amino acid aminotransferase: bcaT (CVCAS_1254).
* O-Succinyl-L-homoserine => L-Homocysteine. O-Succinyl-L-homoserine + Hydrogen sulfide <=> L-Homocysteine + Succinate (R01288, EC 2.5.1.48). Catalysed by cystathionine gamma-synthase: metB1.
* L-Cysteine <=> Pyruvate. L-Cysteine + H2O <=> Hydrogen sulfide + Pyruvate + Ammonia (R00782, EC 4.4.1.13). Catalysed by cysteine-S-conjugate beta-lyase: cblB; cysteine-S-conjugate beta-lyase: ytjE.
* Mercaptopyruvate => 3-Mercaptolactate. 3-Mercaptolactate + NAD+ <=> Mercaptopyruvate + NADH + H+ (R03104, EC 1.1.1.27). Catalysed by L-lactate dehydrogenase: ldhB (CVCAS_0359), ldhX (CVCAS_1100), ldh (CVCAS_1299).
* L-Cystine => Thiocysteine. L-Cystine + H2O <=> Pyruvate + Ammonia + Thiocysteine (R02408, EC 4.4.1.13). Catalysed by cysteine-S-conjugate beta-lyase: cblB; cysteine-S-conjugate beta-lyase: ytjE.
* L-Serine => Dehydroalanine. L-Serine <=> Dehydroalanine + H2O (R00590, EC 4.3.1.17). Catalysed by L-serine dehydratase: sdaB (CVCAS_0788), sdaA (CVCAS_0789).
* O-Phospho-L-serine <=> 3-Phosphonooxypyruvate. O-Phospho-L-serine + 2-Oxoglutarate <=> 3-Phosphonooxypyruvate + L-Glutamate (R04173, EC 2.6.1.52). Catalysed by phosphoserine aminotransferase: serC (CVCAS_0513).
* 3-Phosphonooxypyruvate <=> 3-Phospho-D-glycerate. 3-Phospho-D-glycerate + NAD+ <=> 3-Phosphonooxypyruvate + NADH + H+ (R01513, EC 1.1.1.95). Catalysed by D-3-phosphoglycerate dehydrogenase / 2-oxoglutarate reductase: serA (CVCAS_0514).
* O-Phospho-L-serine => L-Cysteine. O-Phospho-L-serine + Hydrogen sulfide <=> L-Cysteine + Orthophosphate (R07274, EC 2.5.1.47). Catalysed by cysteine synthase: cysM, cysK.
* L-Methionine S-oxide => L-Methionine. L-Methionine + Thioredoxin disulfide + H2O <=> L-Methionine S-oxide + Thioredoxin (R02025, EC 1.8.4.14). Catalysed by L-methionine (R)-S-oxide reductase: ywiB (CVCAS_2224).

Modules complete in this genome
* Cysteine biosynthesis, serine => cysteine (M00021)
* Methionine biosynthesis, aspartate => homoserine => methionine (M00017)
